553190.4 (emmamglass/PATHGENN): Streptomycin biosynthesis
Organism: Gardnerella vaginalis 409-05
3 reactions and 3 genes.
The model file names no subsystems; reactions are grouped by the subsystem or pathway that their identifiers have in BiGG, VMH, KEGG or MetaCyc, so a group may be only a fragment of its pathway.
The model names genes by KEGG entries, such as gva:HMPREF0424_1177. These are probably homologs, not this organism's own genes.

- dTDPglucose => dTDP-4-oxo-6-deoxy-D-glucose + H2O in the cytosol. Dtdp-Glucose 4,6-Dehydratase (EC 4.2.1.46), encoded by gva:HMPREF0424_1177.
- 6-O-phosphonato-alpha-D-glucopyranose => Inositol 3-phosphate in the cytosol. 1D-myo-inositol-3-phosphate lyase (isomerizing) (EC 5.5.1.4), encoded by gva:HMPREF0424_1276.
- H2O + Inositol 3-phosphate => Phosphate + L-Inositol in the cytosol. Myo-Inositol-1(Or 4)-Monophosphatase (EC 3.1.3.25), encoded by gva:HMPREF0424_0896.